Pyridoxine Metabolism in Saccharomyces cerevisiae S288C
Subsystem of Published model iMM904, a genome-scale metabolic model of Saccharomyces cerevisiae S288C. It holds 1 reaction and 1 gene.
The model file names no subsystems; reactions are grouped by the subsystem or pathway that their identifiers have in BiGG, VMH, KEGG or MetaCyc, so a group may be only a fragment of its pathway.

reaction | equation | compartment | EC | gene rule | PMID
pyridoxal oxidase | 2 H2O + Ammonium + 0.5 O2 + Pyridoxal <=> 2 Hydrogen peroxide + Pyridoxamine | cytosol | 1.4.3.5 | PDX3 | -